Sulfur cycle - Klebsiella pneumoniae JM45
KEGG pathway kpj01320
Organism: Klebsiella pneumoniae JM45 (Prokaryotes > Bacteria > Enterobacteria > Klebsiella)
Derived from the reference map by orthology, which does not show that the pathway is active here.
Class: Pathway map

Sulfur is one of the six most common chemical elements CHNOPS that constitute living organisms. This map shows a biogeochemical cycle of sulfur compounds and how different microorganisms are responsible for chemical transformations under different environments including atmospheric, hydrospheric and lithospheric environments. Details of chemical reactions and responsible enzymes are shown in map00920 for Sulfur metabolism. Here chemical transformations are represented by KEGG modules, including sulfur reduction from elemental sulfur to hydrogen sulfide by sulfur-reducing bacteria and archaea, sulfide oxidation from hydrogen sulfide to elemental sulfur by sulfur-oxidizing phototrophs, sulfur oxidataion from thiosulfate to sulfate by sulfur-oxidizing chemotrophs, dissimilatory sulfate reduction by sulfate-reducing bacteria and archaea, and assimilatory sulfate reduction by both prokaryotes and eukaryotes excluding animals.

Assimilatory sulfate reduction, sulfate => H2S (module M00176, complete in this genome):
1. Sulfate => Adenylyl sulfate. ATP + Sulfate <=> Diphosphate + Adenylyl sulfate (R00529, EC 2.7.7.4). Catalysed by sulfate adenylyltransferase subunit 1: N559_1119; sulfate adenylyltransferase subunit 2: N559_1118.
2. Adenylyl sulfate => 3'-Phosphoadenylyl sulfate. ATP + Adenylyl sulfate <=> ADP + 3'-Phosphoadenylyl sulfate (R00509, EC 2.7.1.25). Catalysed by adenylylsulfate kinase: N559_1120.
3. 3'-Phosphoadenylyl sulfate => Sulfite. Thioredoxin + 3'-Phosphoadenylyl sulfate <=> Thioredoxin disulfide + Sulfite + Adenosine 3',5'-bisphosphate (R02021, EC 1.8.4.8). Catalysed by phosphoadenosine phosphosulfate reductase: N559_1115.
4. Sulfite => Hydrogen sulfide. Hydrogen sulfide + 3 NADP+ + 3 H2O <=> Sulfite + 3 NADPH + 3 H+ (R00858, EC 1.8.1.2). Catalysed by sulfite reductase (NADPH) flavoprotein alpha-component: N559_1113; sulfite reductase (NADPH) hemoprotein beta-component: N559_1114.

Further reactions:
  Hydrogen sulfide => L-Cysteine. O-Acetyl-L-serine + Hydrogen sulfide <=> L-Cysteine + Acetate (R00897, EC 2.5.1.47). Catalysed by cysteine synthase: N559_3997.

Modules complete in this genome:
  Cysteine biosynthesis, serine => cysteine (M00021)
  Assimilatory sulfate reduction, sulfate => H2S (M00176)
